NAD Metabolism in an organism or community that the file does not name
Subsystem of YT_bin_29_pep (JianfengLiu1/Biohydrogen_GEMs_iMeta), a genome-scale metabolic model of an organism or community that the file does not name. It holds 5 reactions and 5 genes.
The model file names no subsystems; reactions are grouped by the subsystem or pathway that their identifiers have in BiGG, VMH, KEGG or MetaCyc, so a group may be only a fragment of its pathway.

- ATP + Deamino-NAD+ + L-Glutamine + H2O → AMP + L-Glutamate + H+ + NAD+ + Diphosphate in the cytosol. Nicotinate-mononucleotide adenylyltransferase (EC 6.3.5.1), encoded by YT_bin_29_GM000760.
- H2O + NMN → Phosphate + N Ribosylnicotinamide in the cytosol. Nicotinamide ribonucleotide phosphohydrolase (EC 3.1.3.-, 3.1.3.5), encoded by YT_bin_29_GM000031 or YT_bin_29_GM000487 or YT_bin_29_GM000516.
- Phosphate + N Ribosylnicotinamide ⇌ H+ + Nicotinamide + Alpha-D-Ribose 1-phosphate in the cytosol. Purine nucleoside phosphorylase (EC 2.4.2.1), encoded by YT_bin_29_GM001476.
- H+ + Nicotinate + Alpha-D-Ribose 1-phosphate → Nicotinate D-ribonucleoside + Phosphate in the cytosol. Nucleotide phosphatase (EC 2.4.2.1), encoded by YT_bin_29_GM001476.
- H2O + Nicotinate D-ribonucleotide → Nicotinate D-ribonucleoside + Phosphate in the cytosol. 5'-nucleotidase (EC 3.1.3.-, 3.1.3.5), encoded by YT_bin_29_GM000031 or YT_bin_29_GM000487 or YT_bin_29_GM000516.